Fructose and mannose metabolism in Streptococcus pneumoniae PNI0153
Subsystem of AGORA2 Streptococcus pneumoniae PNI0153, a genome-scale metabolic model of Streptococcus pneumoniae PNI0153, version 2.01. It holds 7 reactions and 7 genes.

1. D-Fructose 1-Phosphate D-Glyceraldehyde-3-Phosphate-Lyase, EC 4.1.2.13
   D-Fructose 1-phosphate ⇌ Dihydroxyacetone phosphate + D-Glyceraldehyde  (cytosol)
   Genes: PNI0153_RS04980

2. L-fuculose 1-phosphate aldolase, EC 4.1.2.17
   L-Fuculose 1-phosphate ⇌ Dihydroxyacetone phosphate + (S)-lactaldehyde  (cytosol)
   Genes: PNI0153_RS06860

3. L-fucose isomerase, EC 5.3.1.25
   L-fucose ⇌ L-fuculose  (cytosol)
   Genes: PNI0153_RS06820

4. L-fuculokinase, EC 2.7.1.51
   ATP + L-fuculose → ADP + L-Fuculose 1-phosphate + H+  (cytosol)
   Genes: PNI0153_RS06865

5. Hexokinase (D-Fructose:ATP), EC 2.7.1.1, 2.7.1.4
   ATP + D-Fructose → ADP + D-Fructose 6-phosphate + H+  (cytosol)
   Genes: PNI0153_RS08815

6. Mannose-6-Phosphate Isomerase, EC 5.3.1.8
   D-Mannose 6-phosphate ⇌ D-Fructose 6-phosphate  (cytosol)
   Genes: PNI0153_RS04430

7. Alpha-galactosidase (EC 3.2.1.22)
   H2O + mannotriose (beta-1,4) ⇌ D-Galactose + Melibiose  (cytosol)
   Genes: PNI0153_RS09620

Genes: PNI0153_RS04980, PNI0153_RS06820, PNI0153_RS06865, PNI0153_RS06860, PNI0153_RS08815, PNI0153_RS04430, PNI0153_RS09620